Pathway: Microbial metabolism in diverse environments - Cupriavidus metallidurans (part 3 of 3)
KEGG pathway rme01120
Organism: Cupriavidus metallidurans (Prokaryotes > Bacteria > Betaproteobacteria > Cupriavidus)
Projected from a reference pathway through KEGG orthologs, so not all of it need apply to this organism.

Further reactions
  Parapyruvate <=> Pyruvate. Parapyruvate <=> 2 Pyruvate (R00008, EC 4.1.3.17). Catalysed by 4-hydroxy-4-methyl-2-oxoglutarate aldolase: Rmet_4205, Rmet_4233.
  D-Glucose 1-phosphate <=> UDP-glucose. UTP + D-Glucose 1-phosphate <=> Diphosphate + UDP-glucose (R00289, EC 2.7.7.9). Catalysed by UTP--glucose-1-phosphate uridylyltransferase: galU (Rmet_2631).
  UDP-glucose <=> UDP-glucuronate. UDP-glucose + H2O + 2 NAD+ <=> UDP-glucuronate + 2 NADH + 2 H+ (R00286, EC 1.1.1.22). Catalysed by UDPglucose 6-dehydrogenase: ugd (Rmet_0726).
  4-Carboxy-4-hydroxy-2-oxoadipate <=> Pyruvate + Oxaloacetate. 4-Carboxy-4-hydroxy-2-oxoadipate <=> Oxaloacetate + Pyruvate (R00350, EC 4.1.3.17). Catalysed by 4-hydroxy-4-methyl-2-oxoglutarate aldolase: Rmet_4205, Rmet_4233.
  O-Phospho-L-serine <=> L-Serine. O-Phospho-L-serine + H2O <=> L-Serine + Orthophosphate (R00582, EC 3.1.3.3). Catalysed by phosphoserine phosphatase: serB (Rmet_1368).
  Ethanol <=> Acetaldehyde. Ethanol + NAD+ <=> Acetaldehyde + NADH + H+ (R00754, EC 1.1.1.1). Catalysed by alcohol dehydrogenase: Rmet_5102; S-(hydroxymethyl)glutathione dehydrogenase / alcohol dehydrogenase: Rmet_0545, frmA; alcohol dehydrogenase, propanol-preferring: adh (Rmet_1093), Rmet_5545; alcohol / (R,R)-butanediol / aldehyde dehydrogenase: adh.
  D-Fructose 1-phosphate <=> Glycerone phosphate. D-Fructose 1-phosphate <=> Glycerone phosphate + D-Glyceraldehyde (R02568, EC 4.1.2.13). Catalysed by fructose-bisphosphate aldolase, class II: cbbA3, cbbA1, cbbA2.
  beta-D-Glucose <=> beta-D-Glucose 6-phosphate. ATP + beta-D-Glucose <=> ADP + beta-D-Glucose 6-phosphate (R01600, EC 2.7.1.2). Catalysed by glucokinase: glk (Rmet_5799).
  alpha-D-Glucose <=> alpha-D-Glucose 6-phosphate. ATP + alpha-D-Glucose <=> ADP + alpha-D-Glucose 6-phosphate (R01786, EC 2.7.1.2). Catalysed by glucokinase: glk.
  D-Glucose 1-phosphate <=> alpha-D-Glucose 6-phosphate (R00959, EC 5.4.2.2). Catalysed by phosphomannomutase / phosphoglucomutase: cpsG (Rmet_2716).
  Butanal <=> Butanoyl-CoA. Butanal + CoA + NAD+ <=> Butanoyl-CoA + NADH + H+ (R01172, EC 1.2.1.10, 1.2.1.87). Catalysed by acetaldehyde dehydrogenase: mhpF; acetaldehyde/propanal dehydrogenase: mhpF.
  Butanoyl-CoA <=> Crotonoyl-CoA. Butanoyl-CoA + FAD <=> FADH2 + Crotonoyl-CoA (R01175, EC 1.3.8.1). Catalysed by butyryl-CoA dehydrogenase: Rmet_0108.
  Benzoyl phosphate <=> Benzoate. Benzoyl phosphate + H2O <=> Benzoate + Orthophosphate (R01421, EC 3.6.1.7). Catalysed by acylphosphatase: acyP (Rmet_3184).
  Pyridoxamine <=> Pyridoxal. Pyridoxamine + H2O + Oxygen <=> Pyridoxal + Ammonia + Hydrogen peroxide (R01710, EC 1.4.3.5). Catalysed by pyridoxamine 5'-phosphate oxidase: pdxH (Rmet_2642).
  Pyridoxine <=> Pyridoxal. Pyridoxine + Oxygen <=> Pyridoxal + Hydrogen peroxide (R01711, EC 1.4.3.5). Catalysed by pyridoxamine 5'-phosphate oxidase: pdxH.
  L-Homoserine <=> O-Phospho-L-homoserine. ATP + L-Homoserine <=> ADP + O-Phospho-L-homoserine (R01771, EC 2.7.1.39). Catalysed by homoserine kinase type II: thrB (Rmet_2627).
  O-Phospho-L-homoserine <=> L-Threonine. O-Phospho-L-homoserine + H2O <=> L-Threonine + Orthophosphate (R01466, EC 4.2.3.1). Catalysed by threonine synthase: thrC (Rmet_1965).
  L-Threonine <=> Glycine. L-Threonine <=> Glycine + Acetaldehyde (R00751, EC 4.1.2.48). Catalysed by threonine aldolase: ltaA (Rmet_0809).
  L-Homoserine <=> L-Aspartate 4-semialdehyde. L-Homoserine + NAD+ <=> L-Aspartate 4-semialdehyde + NADH + H+ (R01773, EC 1.1.1.3). Catalysed by homoserine dehydrogenase: thrA (Rmet_1966).
  L-Homoserine <=> L-Aspartate 4-semialdehyde. L-Homoserine + NADP+ <=> L-Aspartate 4-semialdehyde + NADPH + H+ (R01775, EC 1.1.1.3). Catalysed by homoserine dehydrogenase: thrA.
  L-Homoserine <=> O-Succinyl-L-homoserine. Succinyl-CoA + L-Homoserine <=> CoA + O-Succinyl-L-homoserine (R01777, EC 2.3.1.46). Catalysed by homoserine O-acetyltransferase/O-succinyltransferase: metX (Rmet_0143), Rmet_4720.
  Androsta-1,4-diene-3,17-dione <=> 9alpha-Hydroxyandrosta-1,4-diene-3,17-dione. Androsta-1,4-diene-3,17-dione + 2 Reduced ferredoxin + 2 H+ + Oxygen <=> 9alpha-Hydroxyandrosta-1,4-diene-3,17-dione + 2 Oxidized ferredoxin + H2O (R09860, EC 1.14.15.30). Catalysed by 3-ketosteroid 9alpha-monooxygenase subunit B: Rmet_0543.
  (S)-Lactate <=> Pyruvate. (S)-Lactate + NAD+ <=> Pyruvate + NADH + H+ (R00703, EC 1.1.1.27). Catalysed by L-lactate dehydrogenase: ldh (Rmet_0559).
  2,4-Diketo-3-deoxy-L-fuconate <=> (S)-Lactate. 2,4-Diketo-3-deoxy-L-fuconate + H2O <=> (S)-Lactate + Pyruvate (R10691, EC 3.7.1.26). Catalysed by 2,4-didehydro-3-deoxy-L-rhamnonate hydrolase: Rmet_0020, Rmet_5199.
  Trimethylamine N-oxide <=> Trimethylamine. Trimethylamine + 2 Ferricytochrome c + H2O <=> Trimethylamine N-oxide + 2 Ferrocytochrome c + 2 H+ (R02560, EC 1.7.2.3). Catalysed by trimethylamine-N-oxide reductase (cytochrome c): torA (Rmet_1145).
  N-Succinyl-LL-2,6-diaminoheptanedioate <=> LL-2,6-Diaminoheptanedioate. N-Succinyl-LL-2,6-diaminoheptanedioate + H2O <=> Succinate + LL-2,6-Diaminoheptanedioate (R02734, EC 3.5.1.18). Catalysed by succinyl-diaminopimelate desuccinylase: dapE (Rmet_1420).
  LL-2,6-Diaminoheptanedioate <=> meso-2,6-Diaminoheptanedioate (R02735, EC 5.1.1.7). Catalysed by diaminopimelate epimerase: dapF (Rmet_0153).
  meso-2,6-Diaminoheptanedioate <=> L-Lysine. meso-2,6-Diaminoheptanedioate <=> L-Lysine + CO2 (R00451, EC 4.1.1.20). Catalysed by diaminopimelate decarboxylase: lysA2 (Rmet_3276).
  Vanillate <=> 3,4-Dihydroxybenzoate. Vanillate + Oxygen + NADH + H+ <=> 3,4-Dihydroxybenzoate + NAD+ + H2O + Formaldehyde (R05274, EC 1.14.13.82). Catalysed by vanillate monooxygenase ferredoxin subunit: vanB (Rmet_5517).
  L-Fuculose 1-phosphate <=> (S)-Lactaldehyde + Glycerone phosphate. L-Fuculose 1-phosphate <=> Glycerone phosphate + (S)-Lactaldehyde (R02262, EC 4.1.2.17). Catalysed by L-fuculose-phosphate aldolase: Rmet_4108.
  2-Carboxy-2,5-dihydro-5-oxofuran-2-acetate <=> 3-Carboxy-cis,cis-muconate (R03307, EC 5.5.1.2). Catalysed by 3-carboxy-cis,cis-muconate cycloisomerase: pcaB (Rmet_4015).
  2-Carboxy-2,5-dihydro-5-oxofuran-2-acetate <=> 2-Oxo-2,3-dihydrofuran-5-acetate. 2-Carboxy-2,5-dihydro-5-oxofuran-2-acetate <=> 2-Oxo-2,3-dihydrofuran-5-acetate + CO2 (R03470, EC 4.1.1.44). Catalysed by 3-oxoadipate enol-lactonase / 4-carboxymuconolactone decarboxylase: pcaD.
  Geranoyl-CoA <=> 3-(4-Methylpent-3-en-1-yl)pent-2-enedioyl-CoA. ATP + Geranoyl-CoA + HCO3- <=> ADP + Orthophosphate + 3-(4-Methylpent-3-en-1-yl)pent-2-enedioyl-CoA (R03494, EC 6.4.1.5). Catalysed by geranyl-CoA carboxylase alpha subunit: accC (Rmet_1724); geranyl-CoA carboxylase beta subunit: pccB (Rmet_1721).
  3-(4-Methylpent-3-en-1-yl)pent-2-enedioyl-CoA <=> 3-Hydroxy-3-(4-methylpent-3-en-1-yl)glutaryl-CoA. 3-Hydroxy-3-(4-methylpent-3-en-1-yl)glutaryl-CoA <=> 3-(4-Methylpent-3-en-1-yl)pent-2-enedioyl-CoA + H2O (R03493, EC 4.2.1.57). Catalysed by isohexenylglutaconyl-CoA hydratase: Rmet_1723.
  3-Hydroxy-3-(4-methylpent-3-en-1-yl)glutaryl-CoA <=> 7-Methyl-3-oxo-6-octenoyl-CoA. 3-Hydroxy-3-(4-methylpent-3-en-1-yl)glutaryl-CoA <=> 7-Methyl-3-oxo-6-octenoyl-CoA + Acetate (R08090, EC 4.1.3.4). Catalysed by hydroxymethylglutaryl-CoA lyase: Rmet_0607, Rmet_2124.
  7-Methyl-3-oxo-6-octenoyl-CoA <=> 5-Methylhex-4-enoyl-CoA + Acetyl-CoA. 7-Methyl-3-oxo-6-octenoyl-CoA + CoA <=> 5-Methylhex-4-enoyl-CoA + Acetyl-CoA (R08091, EC 2.3.1.16). Catalysed by acetyl-CoA acyltransferase: atoB, paaE, Rmet_5432, fadA.
  (2E)-5-Methylhexa-2,4-dienoyl-CoA <=> 3-Hydroxy-5-methylhex-4-enoyl-CoA. (2E)-5-Methylhexa-2,4-dienoyl-CoA + H2O <=> 3-Hydroxy-5-methylhex-4-enoyl-CoA (R08093, EC 4.2.1.17). Catalysed by enoyl-CoA hydratase: paaF; 3-hydroxyacyl-CoA dehydrogenase / enoyl-CoA hydratase / 3-hydroxybutyryl-CoA epimerase: Rmet_5511.
  3-Hydroxy-5-methylhex-4-enoyl-CoA <=> 5-Methyl-3-oxo-4-hexenoyl-CoA. 3-Hydroxy-5-methylhex-4-enoyl-CoA + NAD+ <=> 5-Methyl-3-oxo-4-hexenoyl-CoA + NADH + H+ (R08094, EC 1.1.1.35). Catalysed by 3-hydroxyacyl-CoA dehydrogenase / enoyl-CoA hydratase / 3-hydroxybutyryl-CoA epimerase: Rmet_5511.
  5-Methyl-3-oxo-4-hexenoyl-CoA <=> 3-Methylcrotonyl-CoA. 5-Methyl-3-oxo-4-hexenoyl-CoA + CoA <=> 3-Methylcrotonyl-CoA + Acetyl-CoA (R08095, EC 2.3.1.16). Catalysed by acetyl-CoA acyltransferase: atoB, paaE, Rmet_5432, fadA.
  Chloranil <=> Tetrachlorohydroquinone. Tetrachlorohydroquinone + NAD+ <=> Chloranil + NADH + H+ (R11585, EC 1.1.1.404). Catalysed by tetrachlorobenzoquinone reductase: pobB (Rmet_5549).
  2-Chloromaleylacetate <=> 2-Maleylacetate. 2-Chloromaleylacetate + NADH <=> 2-Maleylacetate + NAD+ + Cl- (R05355, EC 1.3.1.32). Catalysed by maleylacetate reductase: macA.
  2-Aminoethylphosphonate <=> Phosphonoacetaldehyde. 2-Aminoethylphosphonate + Pyruvate <=> Phosphonoacetaldehyde + L-Alanine (R04152, EC 2.6.1.37). Catalysed by 2-aminoethylphosphonate-pyruvate transaminase: phnW (Rmet_1810).
  O-Phospho-L-serine <=> 3-Phosphonooxypyruvate. O-Phospho-L-serine + 2-Oxoglutarate <=> 3-Phosphonooxypyruvate + L-Glutamate (R04173, EC 2.6.1.52). Catalysed by phosphoserine aminotransferase: serC (Rmet_0715).
  2,3,4,5-Tetrahydrodipicolinate <=> (2S,4S)-4-Hydroxy-2,3,4,5-tetrahydrodipicolinate. 2,3,4,5-Tetrahydrodipicolinate + NAD+ + H2O <=> (2S,4S)-4-Hydroxy-2,3,4,5-tetrahydrodipicolinate + NADH + H+ (R04198, EC 1.17.1.8). Catalysed by 4-hydroxy-tetrahydrodipicolinate reductase: dapB (Rmet_2974), Rmet_3210.
  2,3,4,5-Tetrahydrodipicolinate <=> (2S,4S)-4-Hydroxy-2,3,4,5-tetrahydrodipicolinate. 2,3,4,5-Tetrahydrodipicolinate + NADP+ + H2O <=> (2S,4S)-4-Hydroxy-2,3,4,5-tetrahydrodipicolinate + NADPH + H+ (R04199, EC 1.17.1.8). Catalysed by 4-hydroxy-tetrahydrodipicolinate reductase: dapB, Rmet_3210.
  3-Chloro-cis,cis-muconate <=> Protoanemonin. 3-Chloro-cis,cis-muconate <=> Protoanemonin + Hydrochloric acid + CO2 (R05390, EC 5.5.1.1). Catalysed by muconate cycloisomerase: catB.
  Protoanemonin <=> cis-Acetylacrylate. Protoanemonin + H2O <=> cis-Acetylacrylate (R05510, EC 3.1.1.45). Catalysed by carboxymethylenebutenolidase: Rmet_2622.
  2-Bromomaleylacetate <=> 2-Maleylacetate. 2-Bromomaleylacetate + NADH + H+ <=> 2-Maleylacetate + NAD+ + Bromide (R07781, EC 1.3.1.32). Catalysed by maleylacetate reductase: macA.
  2,3,4,5-Tetrahydrodipicolinate <=> N-Succinyl-2-L-amino-6-oxoheptanedioate. Succinyl-CoA + 2,3,4,5-Tetrahydrodipicolinate + H2O <=> CoA + N-Succinyl-2-L-amino-6-oxoheptanedioate (R04365, EC 2.3.1.117). Catalysed by 2,3,4,5-tetrahydropyridine-2,6-dicarboxylate N-succinyltransferase: dapD (Rmet_1423).
  N-Succinyl-LL-2,6-diaminoheptanedioate <=> N-Succinyl-2-L-amino-6-oxoheptanedioate. N-Succinyl-LL-2,6-diaminoheptanedioate + 2-Oxoglutarate <=> N-Succinyl-2-L-amino-6-oxoheptanedioate + L-Glutamate (R04475, EC 2.6.1.17). Catalysed by acetylornithine/N-succinyldiaminopimelate aminotransferase: argD (Rmet_2862); N-succinyldiaminopimelate aminotransferase: dapC (Rmet_1424).
  4-Carboxy-4-hydroxy-2-oxoadipate <=> (1E,3E)-4-Hydroxybuta-1,3-diene-1,2,4-tricarboxylate. 4-Carboxy-4-hydroxy-2-oxoadipate <=> (1E)-4-Oxobut-1-ene-1,2,4-tricarboxylate + H2O (R04478, EC 4.2.1.83). Catalysed by 4-oxalmesaconate hydratase: ligJ (Rmet_3705).
  (1E,3E)-4-Hydroxybuta-1,3-diene-1,2,4-tricarboxylate <=> (1E)-4-Oxobut-1-ene-1,2,4-tricarboxylate. (1E)-4-Oxobut-1-ene-1,2,4-tricarboxylate <=> (1E,3E)-4-Hydroxybuta-1,3-diene-1,2,4-tricarboxylate (R07839, EC 5.3.2.8). Catalysed by 4-oxalomesaconate tautomerase: Rmet_3706.
  cis-4-Carboxymethylenebut-2-en-4-olide <=> 2-Maleylacetate. cis-4-Carboxymethylenebut-2-en-4-olide + H2O <=> 2-Maleylacetate (R03893, EC 3.1.1.45). Catalysed by carboxymethylenebutenolidase: Rmet_2622.
  3-Sulfocatechol <=> 2-Hydroxymuconate. 3-Sulfocatechol + Oxygen + H2O <=> 2-Hydroxymuconate + Sulfite (R07795, EC 1.13.11.2). Catalysed by catechol 2,3-dioxygenase: dmpB.
  Parathion <=> Paraoxon. Parathion + [Reduced NADPH---hemoprotein reductase] + Oxygen <=> Paraoxon + [Oxidized NADPH---hemoprotein reductase] + Sulfur + H2O (R05259, EC 1.14.14.1). Catalysed by cytochrome P450 / NADPH-cytochrome P450 reductase: Rmet_3467.
  Chloroacetaldehyde <=> Chloroacetic acid. Chloroacetaldehyde + NAD+ + H2O <=> Chloroacetic acid + NADH + H+ (R05286, EC 1.2.1.3). Catalysed by aldehyde dehydrogenase (NAD+): puuC, betB, Rmet_1898.
  Chloroacetic acid <=> Glycolate. Chloroacetic acid + H2O <=> Glycolate + Hydrochloric acid (R05287, EC 3.8.1.2, 3.8.1.3). Catalysed by 2-haloacid dehalogenase: dehII (Rmet_1389); haloacetate dehalogenase: dehH2 (Rmet_0129), dehH1 (Rmet_0202).
  4-Methylmuconolactone <=> 3-Methyl-cis,cis-hexadienedioate (R05300, EC 5.5.1.1). Catalysed by muconate cycloisomerase: catB.
  trans-3-Chloro-2-propene-1-ol <=> trans-3-Chloroallyl aldehyde. trans-3-Chloro-2-propene-1-ol + NAD+ <=> trans-3-Chloroallyl aldehyde + NADH + H+ (R05233, EC 1.1.1.1). Catalysed by alcohol dehydrogenase: Rmet_5102; S-(hydroxymethyl)glutathione dehydrogenase / alcohol dehydrogenase: Rmet_0545, frmA; alcohol dehydrogenase, propanol-preferring: adh, Rmet_5545.
  trans-3-Chloroallyl aldehyde <=> trans-3-Chloroacrylic acid. trans-3-Chloroallyl aldehyde + H2O <=> trans-3-Chloroacrylic acid + 2 H+ (R05237, EC 1.2.1.3). Catalysed by aldehyde dehydrogenase (NAD+): puuC, betB, Rmet_1898.
  cis-3-Chloro-2-propene-1-ol <=> cis-3-Chloroallyl aldehyde. cis-3-Chloro-2-propene-1-ol + NAD+ <=> cis-3-Chloroallyl aldehyde + NADH + H+ (R05234, EC 1.1.1.1). Catalysed by alcohol dehydrogenase: Rmet_5102; S-(hydroxymethyl)glutathione dehydrogenase / alcohol dehydrogenase: Rmet_0545, frmA; alcohol dehydrogenase, propanol-preferring: adh, Rmet_5545.
  cis-3-Chloroallyl aldehyde <=> cis-3-Chloroacrylic acid. cis-3-Chloroallyl aldehyde + H2O <=> cis-3-Chloroacrylic acid + 2 H+ (R05238, EC 1.2.1.3). Catalysed by aldehyde dehydrogenase (NAD+): puuC, betB, Rmet_1898.
  3-Vinylcatechol <=> 2-Hydroxy-6-oxoocta-2,4,7-trienoate. 3-Vinylcatechol + Oxygen <=> 2-Hydroxy-6-oxoocta-2,4,7-trienoate (R05404, EC 1.13.11.2). Catalysed by catechol 2,3-dioxygenase: dmpB.
  2-Hydroxy-6-oxoocta-2,4,7-trienoate <=> 2-Hydroxy-2,4-pentadienoate + Acrylic acid. 2-Hydroxy-6-oxoocta-2,4,7-trienoate + H2O <=> 2-Hydroxy-2,4-pentadienoate + Acrylic acid (R05362, EC 3.7.1.9). Catalysed by 2-hydroxymuconate-semialdehyde hydrolase: Rmet_1306.
  Benzoylacetyl-CoA <=> Benzoyl-CoA. Benzoylacetyl-CoA + CoA <=> Benzoyl-CoA + Acetyl-CoA (R05506, EC 2.3.1.16). Catalysed by acetyl-CoA acyltransferase: atoB, paaE, Rmet_5432, fadA.
  3-(3-Hydroxyphenyl)propanoic acid <=> 3-(2,3-Dihydroxyphenyl)propanoate. 3-(3-Hydroxyphenyl)propanoic acid + Oxygen + NADH + H+ <=> 3-(2,3-Dihydroxyphenyl)propanoate + H2O + NAD+ (R06786, EC 1.14.13.127). Catalysed by 3-(3-hydroxy-phenyl)propionate hydroxylase: Rmet_0339.
  4-Chlorocatechol <=> 3-Chloro-cis,cis-muconate. 4-Chlorocatechol + Oxygen <=> 3-Chloro-cis,cis-muconate (R04258, EC 1.13.11.1). Catalysed by catechol 1,2-dioxygenase: catA.
  4-Chlorocatechol <=> 5-Chloro-2-hydroxymuconic semialdehyde. 4-Chlorocatechol + Oxygen <=> 5-Chloro-2-hydroxymuconic semialdehyde (R05406, EC 1.13.11.2). Catalysed by catechol 2,3-dioxygenase: dmpB.
  Lactoyl-CoA <=> (S)-Lactate. Lactoyl-CoA + Acetate <=> (S)-Lactate + Acetyl-CoA (R05508, EC 2.8.3.1). Catalysed by propionate CoA-transferase: Rmet_2585.
  cis-2-Chloro-4-carboxymethylenebut-2-en-1,4-olide <=> 2-Chloromaleylacetate. cis-2-Chloro-4-carboxymethylenebut-2-en-1,4-olide + H2O <=> 2-Chloromaleylacetate (R05511, EC 3.1.1.45). Catalysed by carboxymethylenebutenolidase: Rmet_2622.
  trans-4-Carboxymethylenebut-2-en-4-olide <=> 2-Maleylacetate. trans-4-Carboxymethylenebut-2-en-4-olide + H2O <=> 2-Maleylacetate (R06838, EC 3.1.1.45). Catalysed by carboxymethylenebutenolidase: Rmet_2622.
  Ferulate <=> Feruloyl-CoA. Ferulate + CoA + ATP <=> Feruloyl-CoA + Products of ATP breakdown (R05744, EC 6.2.1.34). Catalysed by trans-feruloyl-CoA synthase: Rmet_5023.
  2,5-Dichloro-carboxymethylenebut-2-en-4-olide <=> 2,5-Dichloro-4-oxohex-2-enedioate. 2,5-Dichloro-carboxymethylenebut-2-en-4-olide + H2O <=> 2,5-Dichloro-4-oxohex-2-enedioate (R06835, EC 3.1.1.45). Catalysed by carboxymethylenebutenolidase: Rmet_2622.
  2,5-Dichloro-4-oxohex-2-enedioate <=> 2-Chloro-3-oxoadipate. 2,5-Dichloro-4-oxohex-2-enedioate + 2 NADH + 2 H+ <=> 2-Chloro-3-oxoadipate + Hydrochloric acid + 2 NAD+ (R06848, EC 1.3.1.32). Catalysed by maleylacetate reductase: macA.
  1-Hydroxymethylnaphthalene <=> 1-Naphthaldehyde. 1-Hydroxymethylnaphthalene + NAD+ <=> 1-Naphthaldehyde + NADH + H+ (R06917, EC 1.1.1.1). Catalysed by alcohol dehydrogenase: Rmet_5102; S-(hydroxymethyl)glutathione dehydrogenase / alcohol dehydrogenase: Rmet_0545, frmA; alcohol dehydrogenase, propanol-preferring: adh, Rmet_5545.
  (2-Naphthyl)methanol <=> 2-Naphthaldehyde. (2-Naphthyl)methanol + NAD+ <=> 2-Naphthaldehyde + NADH + H+ (R06927, EC 1.1.1.1). Catalysed by alcohol dehydrogenase: Rmet_5102; S-(hydroxymethyl)glutathione dehydrogenase / alcohol dehydrogenase: Rmet_0545, frmA; alcohol dehydrogenase, propanol-preferring: adh, Rmet_5545.
  2-Phenylacetamide <=> Phenylacetic acid. 2-Phenylacetamide + H2O <=> Phenylacetic acid + Ammonia (R02540, EC 3.5.1.4). Catalysed by amidase: Rmet_0495, Rmet_1937, Rmet_3556, Rmet_4787.
  Thiobenzamide <=> Thiobenzamide S-oxide. Thiobenzamide + Oxygen + NADPH + H+ <=> Thiobenzamide S-oxide + NADP+ + H2O (R07836, EC 1.14.13.-). Catalysed by monooxygenase: Rmet_1012.
  Thiobenzamide S-oxide <=> Thiobenzamide S,S-dioxide. Thiobenzamide S-oxide + NADPH + H+ + Oxygen <=> Thiobenzamide S,S-dioxide + NADP+ + H2O (R07837, EC 1.14.13.-). Catalysed by monooxygenase: Rmet_1012.
  Benzamide <=> Benzoate. Benzamide + H2O <=> Benzoate + Ammonia (R05590, EC 3.5.1.4). Catalysed by amidase: Rmet_0495, Rmet_1937, Rmet_3556, Rmet_4787.
  Trinitrotoluene <=> 4-Hydroxylamino-2,6-dinitrotoluene. Trinitrotoluene + 2 NADPH + 2 H+ <=> 4-Hydroxylamino-2,6-dinitrotoluene + 2 NADP+ + H2O (R08014, EC 1.-.-.-). Catalysed by nitroreductase / dihydropteridine reductase: Rmet_3717; N-ethylmaleimide reductase: Rmet_3869, nemA (Rmet_4103), nemA (Rmet_5363).
  2,4-Diamino-6-nitrotoluene <=> 2,4-Diamino-6-hydroxylaminotoluene (R08034, EC 1.12.99.6). Catalysed by hydrogenase large subunit: hoxG (Rmet_1297); hydrogenase small subunit: hoxK (Rmet_1298).
  Trinitrotoluene <=> 4-Hydroxylamino-2,6-dinitrotoluene. Trinitrotoluene + 2 NADH + 2 H+ <=> 4-Hydroxylamino-2,6-dinitrotoluene + 2 NAD+ + H2O (R08017, EC 1.-.-.-). Catalysed by nitroreductase / dihydropteridine reductase: Rmet_3717; N-ethylmaleimide reductase: Rmet_3869, nemA.
  Trinitrotoluene <=> 2-Hydroxylamino-4,6-dinitrotoluene. Trinitrotoluene + 2 NADH + 2 H+ <=> 2-Hydroxylamino-4,6-dinitrotoluene + 2 NAD+ + H2O (R08042, EC 1.-.-.-). Catalysed by nitroreductase / dihydropteridine reductase: Rmet_3717; N-ethylmaleimide reductase: Rmet_3869, nemA.
  Links (R)-(+)-Citronellal and Citronellate. (R)-(+)-Citronellal + NAD+ + H2O <=> Citronellate + NADH + H+ (R08087, EC 1.2.1.-). Catalysed by citronellol/citronellal dehydrogenase: Rmet_5502.
  Citronellyl-CoA <=> Geranoyl-CoA. Citronellyl-CoA + Acceptor <=> Geranoyl-CoA + Reduced acceptor (R08089, EC 1.3.99.-). Catalysed by citronellyl-CoA dehydrogenase: Rmet_1722.
  Links (S)-(-)-Citronellal and Citronellate. (S)-(-)-Citronellal + NAD+ + H2O <=> Citronellate + NADH + H+ (R08096, EC 1.2.1.-). Catalysed by citronellol/citronellal dehydrogenase: Rmet_5502.
  2-Fluorobenzoate <=> 2-Fluorocyclohexadiene-cis,cis-1,2-diol-1-carboxylate. 2-Fluorobenzoate + NADH + H+ + Oxygen <=> 2-Fluorocyclohexadiene-cis,cis-1,2-diol-1-carboxylate + NAD+ (R08100, EC 1.14.12.10). Catalysed by benzoate/toluate 1,2-dioxygenase subunit alpha: benA; benzoate/toluate 1,2-dioxygenase subunit beta: benB; benzoate/toluate 1,2-dioxygenase reductase component: benC.
  2-Fluorobenzoate <=> 6-Fluorocyclohexadiene-cis,cis-1,2-diol-1-carboxylate. 2-Fluorobenzoate + NADH + H+ + Oxygen <=> 6-Fluorocyclohexadiene-cis,cis-1,2-diol-1-carboxylate + NAD+ (R08101, EC 1.14.12.10). Catalysed by benzoate/toluate 1,2-dioxygenase subunit alpha: benA; benzoate/toluate 1,2-dioxygenase subunit beta: benB; benzoate/toluate 1,2-dioxygenase reductase component: benC.
  3-Fluorocatechol <=> 2-Fluoro-cis,cis-muconate. 3-Fluorocatechol + Oxygen <=> 2-Fluoro-cis,cis-muconate (R08114, EC 1.13.11.1). Catalysed by catechol 1,2-dioxygenase: catA.
  5-Fluoromuconolactone <=> 2-Maleylacetate. 5-Fluoromuconolactone + H2O <=> 2-Maleylacetate + Hydrofluoric acid (R08120, EC 3.1.1.45). Catalysed by carboxymethylenebutenolidase: Rmet_2622.
  4-Fluorocatechol <=> 3-Fluoro-cis,cis-muconate. 4-Fluorocatechol + Oxygen <=> 3-Fluoro-cis,cis-muconate (R08115, EC 1.13.11.1). Catalysed by catechol 1,2-dioxygenase: catA.
  3-Fluoro-cis,cis-muconate <=> 4-Fluoromuconolactone (R08116, EC 5.5.1.1). Catalysed by muconate cycloisomerase: catB.
  4-Fluoromuconolactone <=> 2-Maleylacetate. 4-Fluoromuconolactone + H2O <=> 2-Maleylacetate + Hydrofluoric acid (R08121, EC 3.1.1.45). Catalysed by carboxymethylenebutenolidase: Rmet_2622.
  3-Fluorobenzoate <=> 3-Fluorocyclohexadiene-cis,cis-1,2-diol-1-carboxylate. 3-Fluorobenzoate + NADH + Oxygen + H+ <=> 3-Fluorocyclohexadiene-cis,cis-1,2-diol-1-carboxylate + NAD+ (R08108, EC 1.14.12.10). Catalysed by benzoate/toluate 1,2-dioxygenase subunit alpha: benA; benzoate/toluate 1,2-dioxygenase subunit beta: benB; benzoate/toluate 1,2-dioxygenase reductase component: benC.
  3-Fluorocyclohexadiene-cis,cis-1,2-diol-1-carboxylate <=> 3-Fluorocatechol. 3-Fluorocyclohexadiene-cis,cis-1,2-diol-1-carboxylate + NAD+ <=> 3-Fluorocatechol + NADH + CO2 + H+ (R08111, EC 1.3.1.25). Catalysed by dihydroxycyclohexadiene carboxylate dehydrogenase: benD.
  3-Fluorobenzoate <=> 5-Fluorocyclohexadiene-cis,cis-1,2-diol-1-carboxylate. 3-Fluorobenzoate + NADH + H+ + Oxygen <=> 5-Fluorocyclohexadiene-cis,cis-1,2-diol-1-carboxylate + NAD+ (R08109, EC 1.14.12.10). Catalysed by benzoate/toluate 1,2-dioxygenase subunit alpha: benA; benzoate/toluate 1,2-dioxygenase subunit beta: benB; benzoate/toluate 1,2-dioxygenase reductase component: benC.
  5-Fluorocyclohexadiene-cis,cis-1,2-diol-1-carboxylate <=> 4-Fluorocatechol. 5-Fluorocyclohexadiene-cis,cis-1,2-diol-1-carboxylate + NAD+ <=> 4-Fluorocatechol + NADH + CO2 + H+ (R08112, EC 1.3.1.25). Catalysed by dihydroxycyclohexadiene carboxylate dehydrogenase: benD.
  4-Fluorobenzoate <=> 4-Fluorocyclohexadiene-cis,cis-1,2-diol-1-carboxylate. 4-Fluorobenzoate + NADH + H+ + Oxygen <=> 4-Fluorocyclohexadiene-cis,cis-1,2-diol-1-carboxylate + NAD+ (R08110, EC 1.14.12.10). Catalysed by benzoate/toluate 1,2-dioxygenase subunit alpha: benA; benzoate/toluate 1,2-dioxygenase subunit beta: benB; benzoate/toluate 1,2-dioxygenase reductase component: benC.
  4-Fluorocyclohexadiene-cis,cis-1,2-diol-1-carboxylate <=> 4-Fluorocatechol. 4-Fluorocyclohexadiene-cis,cis-1,2-diol-1-carboxylate + NAD+ <=> 4-Fluorocatechol + NADH + CO2 + H+ (R08113, EC 1.3.1.25). Catalysed by dihydroxycyclohexadiene carboxylate dehydrogenase: benD.
  L-Fucose <=> L-Fucono-1,5-lactone. L-Fucose + NAD+ <=> L-Fucono-1,5-lactone + NADH + H+ (R08926, EC 1.1.1.122). Catalysed by D-threo-aldose 1-dehydrogenase: Rmet_5014.
  Tetrachlorocatechol <=> Tetrachloro-cis,cis-muconate. Tetrachlorocatechol + Oxygen <=> Tetrachloro-cis,cis-muconate (R09134, EC 1.13.11.1). Catalysed by catechol 1,2-dioxygenase: catA.
  2,3,5-Trichlorodienelactone <=> 2,3,5-Trichloromaleylacetate. 2,3,5-Trichlorodienelactone + H2O <=> 2,3,5-Trichloromaleylacetate (R09136, EC 3.1.1.45). Catalysed by carboxymethylenebutenolidase: Rmet_2622.
  2,3,5-Trichloromaleylacetate <=> 2,4-Dichloro-3-oxoadipate. 2,3,5-Trichloromaleylacetate + 2 NADH + 2 H+ <=> 2,4-Dichloro-3-oxoadipate + 2 NAD+ + Hydrochloric acid (R09137, EC 1.3.1.32). Catalysed by maleylacetate reductase: macA.
  2,3,5-Trichloromaleylacetate <=> 2,4-Dichloro-3-oxoadipate. 2,3,5-Trichloromaleylacetate + 2 NADPH + 2 H+ <=> 2,4-Dichloro-3-oxoadipate + 2 NADP+ + Hydrochloric acid (R09138, EC 1.3.1.32). Catalysed by maleylacetate reductase: macA.
  3-Chloro-2-methyldienelactone <=> 3-Chloro-2-methylmaleylacetate. 3-Chloro-2-methyldienelactone + H2O <=> 3-Chloro-2-methylmaleylacetate (R09220, EC 3.1.1.45). Catalysed by carboxymethylenebutenolidase: Rmet_2622.
  2-Chloro-5-methyl-cis-dienelactone <=> 2-Chloro-5-methylmaleylacetate. 2-Chloro-5-methyl-cis-dienelactone + H2O <=> 2-Chloro-5-methylmaleylacetate (R09222, EC 3.1.1.45). Catalysed by carboxymethylenebutenolidase: Rmet_2622.
  2-Chloro-5-methylmaleylacetate <=> 5-Methylmaleylacetate. 2-Chloro-5-methylmaleylacetate + NADH + H+ <=> 5-Methylmaleylacetate + NAD+ + Hydrochloric acid (R09223, EC 1.3.1.32). Catalysed by maleylacetate reductase: macA.
  5-Methylmaleylacetate <=> 2-Methyl-3-oxoadipate. 5-Methylmaleylacetate + NADH + H+ <=> 2-Methyl-3-oxoadipate + NAD+ (R09224, EC 1.3.1.32). Catalysed by maleylacetate reductase: macA.
  Gallate <=> (1E)-4-Oxobut-1-ene-1,2,4-tricarboxylate. Gallate + Oxygen <=> (1E)-4-Oxobut-1-ene-1,2,4-tricarboxylate (R09565, EC 1.13.11.57). Catalysed by gallate dioxygenase: Rmet_3709.
  3-Hydroxyaminophenol <=> Aminohydroquinone (R06988, EC 5.4.4.3). Catalysed by 3-(hydroxyamino)phenol mutase: glnA (Rmet_2062).
  3-Hydroxyaminophenol <=> 4-Aminocatechol (R09284, EC 5.4.4.3). Catalysed by 3-(hydroxyamino)phenol mutase: glnA.
  Ethanol <=> Acetaldehyde. Ethanol + Ubiquinone <=> Acetaldehyde + Ubiquinol (R09479, EC 1.1.5.5). Catalysed by alcohol dehydrogenase (quinone), cytochrome c subunit: Rmet_2502.
  Methanesulfonic acid <=> Sulfite. Methanesulfonic acid + NADH + H+ + Oxygen <=> Formaldehyde + NAD+ + Sulfite + H2O (R09513, EC 1.14.13.111). Catalysed by toluene monooxygenase system ferredoxin subunit: tmoC; toluene monooxygenase electron transfer component: Rmet_1311.
  Links beta-Citronellol and (R)-(+)-Citronellal. beta-Citronellol + NAD+ <=> (R)-(+)-Citronellal + NADH + H+ (R10125, EC 1.1.1.-). Catalysed by citronellol/citronellal dehydrogenase: Rmet_5502.
  Links (-)-Citronellol and (S)-(-)-Citronellal. (-)-Citronellol + NAD+ <=> (S)-(-)-Citronellal + NADH + H+ (R10126, EC 1.1.1.-). Catalysed by citronellol/citronellal dehydrogenase: Rmet_5502.
  Methanesulfonic acid <=> Sulfite. Methanesulfonic acid + Reduced FMN + Oxygen <=> FMN + Sulfite + H2O + Formaldehyde (R10206, EC 1.14.14.34, 1.14.14.5). Catalysed by FMN reductase: msuE (Rmet_4788), msuE1 (Rmet_5075); alkanesulfonate monooxygenase: ssuD (Rmet_1371), ssuD1 (Rmet_2218).
  3,24-Dioxocholest-4-en-26-oyl-CoA <=> 3-Oxochol-4-en-24-oyl-CoA. 3,24-Dioxocholest-4-en-26-oyl-CoA + CoA <=> 3-Oxochol-4-en-24-oyl-CoA + Propanoyl-CoA (R13467, EC 2.3.1.16). Catalysed by acetyl-CoA acyltransferase: atoB, paaE, Rmet_5432, fadA.
  3,22-Dioxochol-4-en-24-oyl-CoA <=> 3-Oxopregnene-20-carboxyl-CoA. 3,22-Dioxochol-4-en-24-oyl-CoA + CoA <=> 3-Oxopregnene-20-carboxyl-CoA + Acetyl-CoA (R13471, EC 2.3.1.16). Catalysed by acetyl-CoA acyltransferase: atoB, paaE, Rmet_5432, fadA.
  (2E)-3-[(3aS,4S,5R,7aS)-5-Hydroxy-7a-methyl-1-oxooctahydro-1H-inden-4-yl]prop-2-enoyl-CoA <=> 3-[(3aS,4S,5R,7aS)-5-Hydroxy-7a-methyl-1-oxooctahydro-1H-inden-4-yl]-3-hydroxypropanoyl-CoA. (2E)-3-[(3aS,4S,5R,7aS)-5-Hydroxy-7a-methyl-1-oxooctahydro-1H-inden-4-yl]prop-2-enoyl-CoA + H2O <=> 3-[(3aS,4S,5R,7aS)-5-Hydroxy-7a-methyl-1-oxooctahydro-1H-inden-4-yl]-3-hydroxypropanoyl-CoA (R13477, EC 4.2.1.-). Catalysed by enoyl-CoA hydratase: Rmet_0947.
  3-[(3aS,4S,5R,7aS)-5-Hydroxy-7a-methyl-1-oxooctahydro-1H-inden-4-yl]-3-oxopropanoyl-CoA <=> (3aS,4S,5R,7aS)-5-Hydroxy-7a-methyl-1-oxooctahydro-1H-indene-4-carboxyl-CoA + Acetyl-CoA. 3-[(3aS,4S,5R,7aS)-5-Hydroxy-7a-methyl-1-oxooctahydro-1H-inden-4-yl]-3-oxopropanoyl-CoA + CoA <=> (3aS,4S,5R,7aS)-5-Hydroxy-7a-methyl-1-oxooctahydro-1H-indene-4-carboxyl-CoA + Acetyl-CoA (R13479, EC 2.3.1.16). Catalysed by acetyl-CoA acyltransferase: atoB, paaE, Rmet_5432, fadA.
  9-Carboxy-6-methyl-3,7-dioxononanoyl-CoA <=> 7-Carboxy-4-methyl-5-oxoheptanoyl-CoA. 9-Carboxy-6-methyl-3,7-dioxononanoyl-CoA + CoA <=> 7-Carboxy-4-methyl-5-oxoheptanoyl-CoA + Acetyl-CoA (R13483, EC 2.3.1.16). Catalysed by acetyl-CoA acyltransferase: atoB, paaE, Rmet_5432, fadA.
  4-Nitrobenzoate <=> 4-Hydroxylaminobenzoate. 4-Nitrobenzoate + 2 NADPH + 2 H+ <=> 4-Hydroxylaminobenzoate + 2 NADP+ + H2O (R13557, EC 1.7.1.-). Catalysed by 4-nitrobenzoate reductase: Rmet_1203.

Other genes on the map
  Rmet_2536: alpha-methylacyl-CoA racemase [K01796; EC 5.1.99.4]
  Rmet_2692: Alpha-methylacyl-CoA racemase [K01796; EC 5.1.99.4]
  Rmet_5019: Alpha-methylacyl-CoA racemase [K01796; EC 5.1.99.4]
  Rmet_5435: Alpha-methylacyl-CoA racemase [K01796; EC 5.1.99.4]
  Rmet_5525: Alpha-methylacyl-CoA racemase [K01796; EC 5.1.99.4]
  Rmet_5535: Alpha-methylacyl-CoA racemase [K01796; EC 5.1.99.4]
  Rmet_5556: Alpha-methylacyl-CoA racemase [K01796; EC 5.1.99.4]
  Rmet_1144: conserved hypothetical protein (torD like) [K03533]
  fdx (Rmet_1030): ferredoxin, 2Fe-2S type [K04755]
  Rmet_0841: Putative enoyl-CoA hydratase/isomerase [K28232; EC 4.2.1.-]

Modules complete in this genome
  Pentose phosphate pathway, non-oxidative phase, fructose-6P => ribose-5P (M00007)
  Entner-Doudoroff pathway, glucose-6P => glyceraldehyde-3P + pyruvate (M00008)
  Benzene degradation, benzene => catechol (M00548)
  Dissimilatory nitrate reduction, nitrate => ammonia (M00530)
  Benzoate degradation, benzoate => catechol / methylbenzoate => methylcatechol (M00551)
  Sulfur oxidation, SOX system, thiosulfate => sulfate (M00595)
  Catechol ortho-cleavage, catechol => 3-oxoadipate (M00568)
  Catechol meta-cleavage, catechol => acetyl-CoA / 4-methylcatechol => propanoyl-CoA (M00569)
  Phosphate acetyltransferase-acetate kinase pathway, acetyl-CoA => acetate (M00579)
  CAM (Crassulacean acid metabolism), dark (M00168)
  Reductive pentose phosphate cycle (Calvin cycle) (M00165)
  Sulfide oxidation, sulfide => sulfur (M00985)
  Methylcitrate cycle (M00982)
